iML1515 (ecModels, model): genome-scale metabolic model of Escherichia coli str. K-12 substr. MG1655
Escherichia coli str. K-12 substr. MG1655

The model has 2712 reactions, 1877 metabolites and 1515 genes. Metabolites by compartment: cytosol 1071, periplasm 465, extracellular space 341.

Subsystems (reactions, genes):
- Transport, Inner Membrane: 366, 299
- Exchange and demand reactions: 337, 0
- Transport, Outer Membrane Porin: 276, 9
- Glycerophospholipid Metabolism: 246, 24
- Alternate Carbon Metabolism: 233, 231
- Cofactor and Prosthetic Group Biosynthesis: 220, 184
- Nucleotide Salvage Pathway: 150, 99
- Cell Envelope Biosynthesis: 138, 58
- Inorganic Ion Transport and Metabolism: 118, 86
- Lipopolysaccharide Biosynthesis / Recycling: 72, 59
- Transport, Outer Membrane: 59, 27
- Oxidative Phosphorylation: 52, 103
- Membrane Lipid Metabolism: 43, 17
- Arginine and Proline Metabolism: 39, 41
- Murein Recycling: 38, 40
- Purine and Pyrimidine Biosynthesis: 29, 25
- Unassigned: 26, 36
- Tyrosine, Tryptophan, and Phenylalanine Metabolism: 24, 24
- Glycolysis/Gluconeogenesis: 23, 36
- Threonine and Lysine Metabolism: 20, 26
- Glycine and Serine Metabolism: 19, 21
- Methionine Metabolism: 19, 20
- Nitrogen Metabolism: 17, 19
- Valine, Leucine, and Isoleucine Metabolism: 16, 16
- Murein Biosynthesis: 15, 19
- Citric Acid Cycle: 14, 22
- Cysteine Metabolism: 14, 27
- Pentose Phosphate Pathway: 12, 14
- Pyruvate Metabolism: 10, 37
- Histidine Metabolism: 10, 9
- Alanine and Aspartate Metabolism: 9, 13
- Methylglyoxal Metabolism: 9, 10
- Folate Metabolism: 9, 10
- Anaplerotic Reactions: 8, 10
- Metabolite Repair: 8, 2
- Glutamate Metabolism: 6, 9
- Glyoxylate Metabolism: 5, 4
- Biomass and maintenance functions: 2, 2
- Reactions with no subsystem: 2, 0
- tRNA Charging: 1, 1

Biomass reaction E. coli biomass objective function (iML1515) - core - with 75.37 GAM estimate: 0.000691 Manganese [cytosol] + 0.000223 10-Formyltetrahydrofolate [cytosol] + 0.000223 Pyridoxal 5'-phosphate [cytosol] + 0.253687 L-Threonine [cytosol] + 0.000223 Thiamine diphosphate [cytosol] + 0.000323 Nickel [cytosol] + 0.215792 L-Serine [cytosol] + 0.000223 Siroheme [cytosol] + 0.133508 CTP [cytosol] + 0.295792 L-Arginine [cytosol] + 0.001831 Nicotinamide adenine dinucleotide [cytosol] + 0.008675 Magnesium [cytosol] + 0.241055 L-Aspartate [cytosol] + 0.153686 L-Methionine [cytosol] + 0.000223 S-Adenosyl-L-methionine [cytosol] + 0.013013 Ammonium [cytosol] + 0.000341 Zinc [cytosol] + 0.137896 L-Tyrosine [cytosol] + 0.09158 L-Cysteine [cytosol] + 75.5522 ATP [cytosol] + 0.000223 5,6,7,8-Tetrahydrofolate [cytosol] + 0.063814 Phosphatidylethanolamine (dihexadecanoyl, n-C16:0) [periplasm] + 0.026166 DTTP [cytosol] + 0.056843 L-Tryptophan [cytosol] + 0.343161 L-Lysine [cytosol] + 0.027017 DCTP [cytosol] + 0.144104 UTP [cytosol] + 0.195193 Potassium [cytosol] + 0.026166 DATP [cytosol] + 2.5e-05 Co2+ [cytosol] + 0.006715 Fe2+ [cytosol] + 0.000447 Nicotinamide adenine dinucleotide phosphate [cytosol] + 0.26316 L-Glutamate [cytosol] + 0.290529 L-Isoleucine [cytosol] + 0.26316 L-Glutamine [cytosol] + 0.007808 Iron (Fe3+) [cytosol] + 5.5e-05 Undecaprenyl diphosphate [cytosol] + 0.513689 L-Alanine [cytosol] + 0.185265 L-Phenylalanine [cytosol] + 0.000223 5,10-Methylenetetrahydrofolate [cytosol] + 0.019456 KDO(2)-lipid IV(A) [extracellular space] + 70.0288 H2O [cytosol] + 0.612638 Glycine [cytosol] + 0.000709 Copper [cytosol] + 0.005205 Calcium [cytosol] + 0.005205 Chloride [cytosol] + 0.013894 Two disacharide linked murein units, pentapeptide crosslinked tetrapeptide (A2pm->D-ala) (middle of chain) [periplasm] + 0.000223 Protoheme [cytosol] + 0.000223 2-Octaprenyl-6-hydroxyphenol [cytosol] + 7e-06 Molybdate [cytosol] + 0.094738 L-Histidine [cytosol] + 0.000223 Riboflavin [cytosol] + 0.004338 Sulfate [cytosol] + 0.075214 Phosphatidylethanolamine (dihexadec-9enoyl, n-C16:1) [periplasm] + 2.6e-05 [2Fe-2S] iron-sulfur cluster [cytosol] + 0.215096 GTP [cytosol] + 2e-06 Biotin [cytosol] + 0.423162 L-Valine [cytosol] + 0.221055 L-Proline [cytosol] + 0.000576 Coenzyme A [cytosol] + 0.241055 L-Asparagine [cytosol] + 0.450531 L-Leucine [cytosol] + 0.00026 [4Fe-4S] iron-sulfur cluster [cytosol] + 0.027017 DGTP [cytosol] + 0.000223 Flavin adenine dinucleotide oxidized [cytosol] + 9.8e-05 Succinyl-CoA [cytosol] => 75.3772 H+ [cytosol] + 75.3772 ADP [cytosol] + 75.3732 Phosphate [cytosol] + 0.773903 Diphosphate [cytosol]

Biomass reaction E. coli biomass objective function (iML1515) - WT - with 75.37 GAM estimate: 0.000223 Reduced glutathione [cytosol] + 0.000658 Manganese [cytosol] + 7e-06 Molybdopterin guanine dinucleotide [cytosol] + 0.000223 10-Formyltetrahydrofolate [cytosol] + 0.000223 Pyridoxal 5'-phosphate [cytosol] + 0.000605 Two disacharide linked murein units, tripeptide crosslinked tetrapeptide (A2pm->D-ala) (middle of chain) [periplasm] + 0.246506 L-Threonine [cytosol] + 0.00229 Cardiolipin (tetrahexadec-9-enoyl, n-C16:1) [periplasm] + 0.000223 Thiamine diphosphate [cytosol] + 0.000307 Nickel [cytosol] + 0.209684 L-Serine [cytosol] + 0.000223 Adenosylcobalamin [cytosol] + 0.000223 Siroheme [cytosol] + 0.129799 CTP [cytosol] + 0.000279 Acetyl-CoA [cytosol] + 0.28742 L-Arginine [cytosol] + 0.001787 Nicotinamide adenine dinucleotide [cytosol] + 0.008253 Magnesium [cytosol] + 0.234232 L-Aspartate [cytosol] + 0.149336 L-Methionine [cytosol] + 0.000223 S-Adenosyl-L-methionine [cytosol] + 0.001345 Two linked disacharide tripeptide murein units (uncrosslinked, middle of chain) [periplasm] + 0.000223 5-Methyltetrahydrofolate [cytosol] + 0.000223 Chorismate [cytosol] + 0.000223 Ubiquinol-8 [cytosol] + 0.012379 Ammonium [cytosol] + 0.000324 Zinc [cytosol] + 0.133993 L-Tyrosine [cytosol] + 0.088988 L-Cysteine [cytosol] + 75.5522 ATP [cytosol] + 0.000223 5,6,7,8-Tetrahydrofolate [cytosol] + 0.044164 Phosphatidylethanolamine (dihexadecanoyl, n-C16:0) [periplasm] + 0.024805 DTTP [cytosol] + 0.002944 Cardiolipin (tetrahexadecanoyl, n-C16:0) [periplasm] + 0.00118 Cardiolipin (tetraoctadec-11-enoyl, n-C18:1) [periplasm] + 0.008151 Core oligosaccharide lipid A [extracellular space] + 0.017704 Phosphatidylethanolamine (dioctadec-11-enoyl, n-C18:1) [periplasm] + 0.055234 L-Tryptophan [cytosol] + 0.333448 L-Lysine [cytosol] + 0.010599 Phosphatidylglycerol (dihexadecanoyl, n-C16:0) [periplasm] + 0.025612 DCTP [cytosol] + 0.140101 UTP [cytosol] + 0.18569 Potassium [cytosol] + 0.024805 DATP [cytosol] + 0.154187 Glycogen [cytosol] + 2.4e-05 Co2+ [cytosol] + 0.006388 Fe2+ [cytosol] + 0.000112 Nicotinamide adenine dinucleotide phosphate [cytosol] + 0.255712 L-Glutamate [cytosol] + 0.006744 Spermidine [cytosol] + 0.282306 L-Isoleucine [cytosol] + 0.255712 L-Glutamine [cytosol] + 0.000223 Heme O [cytosol] + 0.005381 Two linked disacharide tetrapeptide murein units (uncrosslinked, middle of chain) [periplasm] + 0.004249 Phosphatidylglycerol (dioctadec-11-enoyl, n-C18:1) [periplasm] + 0.007428 Iron (Fe3+) [cytosol] + 5.5e-05 Undecaprenyl diphosphate [cytosol] + 7e-06 Molybdopterin cytosine dinucleotide [cytosol] + 0.499149 L-Alanine [cytosol] + 0.180021 L-Phenylalanine [cytosol] + 0.000223 5,10-Methylenetetrahydrofolate [cytosol] + 0.000223 2-Demethylmenaquinol 8 [cytosol] + 70.0288 H2O [cytosol] + 0.595297 Glycine [cytosol] + 3.1e-05 Malonyl CoA [cytosol] + 0.000674 Copper [cytosol] + 3e-06 Lipoate (protein bound) [cytosol] + 0.004952 Calcium [cytosol] + 0.005448 Two disacharide linked murein units, tetrapeptide corsslinked tetrapeptide (A2pm->D-ala) (middle of chain) [periplasm] + 0.004952 Chloride [cytosol] + 0.000223 Menaquinol 8 [cytosol] + 0.008244 Phosphatidylglycerol (dihexadec-9-enoyl, n-C16:1) [periplasm] + 0.000223 Protoheme [cytosol] + 7e-06 Molybdate [cytosol] + 0.092056 L-Histidine [cytosol] + 0.000223 Riboflavin [cytosol] + 0.004126 Sulfate [cytosol] + 0.03435 Phosphatidylethanolamine (dihexadec-9enoyl, n-C16:1) [periplasm] + 2.5e-05 [2Fe-2S] iron-sulfur cluster [cytosol] + 0.03327 Putrescine [cytosol] + 0.209121 GTP [cytosol] + 2e-06 Biotin [cytosol] + 0.411184 L-Valine [cytosol] + 0.000335 Nicotinamide adenine dinucleotide phosphate - reduced [cytosol] + 0.214798 L-Proline [cytosol] + 0.000168 Coenzyme A [cytosol] + 0.234232 L-Asparagine [cytosol] + 0.437778 L-Leucine [cytosol] + 0.000248 [4Fe-4S] iron-sulfur cluster [cytosol] + 0.000673 Three disacharide linked murein units (tetrapeptide crosslinked tetrapeptide (A2pm->D-ala) & tetrapeptide corsslinked tetrapeptide (A2pm->D-ala)) (middle of chain) [periplasm] + 0.025612 DGTP [cytosol] + 4.5e-05 Nicotinamide adenine dinucleotide - reduced [cytosol] + 0.000223 Enterochelin [cytosol] + 0.000223 Flavin adenine dinucleotide oxidized [cytosol] + 9.8e-05 Succinyl-CoA [cytosol] => 75.3772 H+ [cytosol] + 75.3772 ADP [cytosol] + 75.3732 Phosphate [cytosol] + 0.749831 Diphosphate [cytosol]